EMBL GEMs Vagococcus fluvialis bH819: 1 2 Propanediol Catabolism
Organism: Vagococcus fluvialis bH819
3 reactions and 3 genes.
The model file names no subsystems; reactions are grouped by the subsystem or pathway that their identifiers have in BiGG, VMH, KEGG or MetaCyc, so a group may be only a fragment of its pathway.

1. R Propane 1 2 diol dehydratase
   (R)-Propane-1,2-diol → H2O + Propanal  (cytosol)

2. Alcohol dehydrogenase Propanal, EC 1.1.1.202
   H+ + Nicotinamide adenine dinucleotide - reduced + Propanal ⇌ Nicotinamide adenine dinucleotide + 1-Propanol  (cytosol)
   Genes: WP_086952081.1

3. Methylmalonate-semialdehyde dehydrogenase (propanol), EC 1.2.1.87
   Coenzyme A + Nicotinamide adenine dinucleotide + Propanal ⇌ H+ + Nicotinamide adenine dinucleotide - reduced + Propanoyl-CoA  (cytosol)
   Genes: WP_086951669.1 or WP_086952080.1

Genes: WP_086952081.1, WP_086951669.1, WP_086952080.1